One subsystem of output (mishakula-group/BioEMMA_article), a genome-scale metabolic model of an organism or community that the file does not name: 17 reactions and 7 genes.

1. ATP:2'-deoxy-5-hydroxymethylcytidine-5'-diphosphate phosphotransferase, EC 2.7.4.6
   ATP + 2'-Deoxy-5-hydroxymethylcytidine-5'-diphosphate <-> ADP + 2'-Deoxy-5-hydroxymethylcytidine-5'-triphosphate  (cytosol)
   Genes: BJKHBEAE_01186 or BJKHBEAE_02539
   KEGG R00139; MetaNetX MNXR106405

2. ATP:UDP phosphotransferase, EC 2.7.4.6
   ATP + UDP <-> ADP + UTP  (cytosol)
   Genes: BJKHBEAE_01186 or BJKHBEAE_02539
   KEGG R00156; MetaNetX MNXR101935

3. ATP:GDP phosphotransferase, EC 2.7.4.6
   ATP + GDP <-> ADP + GTP  (cytosol)
   Genes: BJKHBEAE_01186 or BJKHBEAE_02539
   KEGG R00330; MetaNetX MNXR96119

4. ATP:nucleoside-diphosphate phosphotransferase, EC 2.7.4.6
   ATP + NDP <-> ADP + NTP  (cytosol)
   Genes: BJKHBEAE_01186 or BJKHBEAE_02539
   KEGG R00331; MetaNetX MNXR106478

5. ATP:CDP phosphotransferase, EC 2.7.4.6
   ATP + CDP <-> ADP + CTP  (cytosol)
   Genes: BJKHBEAE_01186 or BJKHBEAE_02539
   KEGG R00570; MetaNetX MNXR101936

6. ATP:IDP phosphotransferase, EC 2.7.4.6
   ATP + IDP <-> ADP + ITP  (cytosol)
   Genes: BJKHBEAE_01186 or BJKHBEAE_02539
   KEGG R00722; MetaNetX MNXR101941

7. ATP:dTDP phosphotransferase, EC 2.7.4.6
   ATP + dTDP <-> ADP + TTP  (cytosol)
   Genes: BJKHBEAE_01186 or BJKHBEAE_02539
   KEGG R02093; MetaNetX MNXR101937

8. ATP:dIDP phosphotransferase, EC 2.7.4.6
   ATP + dIDP <-> ADP + dITP  (cytosol)
   Genes: BJKHBEAE_01186 or BJKHBEAE_02539
   KEGG R03530; MetaNetX MNXR101934

9. ATP:dADP phosphotransferase, EC 2.7.4.6
   ATP + dADP <-> ADP + dATP  (cytosol)
   Genes: BJKHBEAE_01186 or BJKHBEAE_02539
   KEGG R01137; MetaNetX MNXR101940

10. ATP:dGDP phosphotransferase, EC 2.7.4.6
   ATP + dGDP <-> ADP + dGTP  (cytosol)
   Genes: BJKHBEAE_01186 or BJKHBEAE_02539
   KEGG R01857; MetaNetX MNXR96118

11. ATP:dCDP phosphotransferase, EC 2.7.4.6
   ATP + dCDP <-> ADP + dCTP  (cytosol)
   Genes: BJKHBEAE_01186 or BJKHBEAE_02539
   KEGG R02326; MetaNetX MNXR101939

12. ATP:dUDP phosphotransferase, EC 2.7.4.6
   ATP + dUDP <-> ADP + dUTP  (cytosol)
   Genes: BJKHBEAE_01186 or BJKHBEAE_02539
   KEGG R02331; MetaNetX MNXR101938

13. 2'-Deoxyadenosine 5'-diphosphate:oxidized-thioredoxin 2'-oxidoreductase, EC 1.17.4.1
   ADP + trdrd -> H2O + dADP + trdox  (cytosol)
   Genes: (BJKHBEAE_00729 or BJKHBEAE_01073 or BJKHBEAE_04273) and (BJKHBEAE_00730 or BJKHBEAE_01072)
   KEGG R02017; MetaNetX MNXR104060

14. 2'-Deoxyribonucleoside diphosphate:oxidized-thioredoxin 2'-oxidoreductase, EC 1.17.4.1
   H2O + trdox + 2'-Deoxyribonucleoside diphosphate <-> trdrd + Ribonucleoside diphosphate  (cytosol)
   Genes: (BJKHBEAE_00729 or BJKHBEAE_01073 or BJKHBEAE_04273) and (BJKHBEAE_00730 or BJKHBEAE_01072)
   KEGG R04294; MetaNetX MNXR108790

15. 2'-Deoxyguanosine 5'-diphosphate:oxidized-thioredoxin 2'-oxidoreductase, EC 1.17.4.1
   GDP + trdrd -> H2O + dGDP + trdox  (cytosol)
   Genes: (BJKHBEAE_00729 or BJKHBEAE_01073 or BJKHBEAE_04273) and (BJKHBEAE_00730 or BJKHBEAE_01072)
   KEGG R02019; MetaNetX MNXR104062

16. 2'-Deoxyuridine 5'-diphosphate:oxidized-thioredoxin 2'-oxidoreductase, EC 1.17.4.1
   UDP + trdrd -> H2O + dUDP + trdox  (cytosol)
   Genes: (BJKHBEAE_00729 or BJKHBEAE_01073 or BJKHBEAE_04273) and (BJKHBEAE_00730 or BJKHBEAE_01072)
   KEGG R02018; MetaNetX MNXR104066

17. 2'-Deoxycytidine diphosphate:oxidized-thioredoxin 2'-oxidoreductase, EC 1.17.4.1
   CDP + trdrd -> H2O + dCDP + trdox  (cytosol)
   Genes: (BJKHBEAE_00729 or BJKHBEAE_01073 or BJKHBEAE_04273) and (BJKHBEAE_00730 or BJKHBEAE_01072)
   KEGG R02024; MetaNetX MNXR104064

Genes: BJKHBEAE_01186, BJKHBEAE_02539, BJKHBEAE_00729, BJKHBEAE_01073, BJKHBEAE_04273, BJKHBEAE_00730, BJKHBEAE_01072

Subsystem: adenosine deoxyribonucleotides de novo biosynthesis